Metabolic pathways - Penaeus japonicus (kuruma prawn) (part 5 of 10)
KEGG pathway pja01100
Organism: Penaeus japonicus (kuruma prawn) (Eukaryotes > Animals > other Arthropods > Crustaceans)
Projected from a reference pathway through KEGG orthologs, so not all of it need apply to this organism.

## NAD biosynthesis, aspartate => quinolinate => NAD (module M00115, partly present)
Step 3: Quinolinate <=> Nicotinate D-ribonucleotide. Reaction R03348. No gene is listed for this step.
Step 4: Nicotinate D-ribonucleotide <=> Deamino-NAD+. Reaction R03005 (Nmnat), as in step 8 of module M00912.
Step 5: Deamino-NAD+ <=> NAD+. Reaction R00257 (122249595, LOC122254279, LOC122254743), as in step 9 of module M00912.

## Lipoic acid biosynthesis, plants and bacteria, octanoyl-ACP => dihydrolipoyl-E2/H (module M00881, partly present)
Step 1: Octanoyl-[acp] <=> [Lipoyl-carrier protein E2]-N6-octanoyl-L-lysine. Octanoyl-[acp] + Lipoyl-carrier protein E2 <=> [Lipoyl-carrier protein E2]-N6-octanoyl-L-lysine + Acyl-carrier protein (R12427, EC 2.3.1.181). Catalysed by lipoyltransferase 1: Lipt1.
Step 2: [Lipoyl-carrier protein E2]-N6-octanoyl-L-lysine <=> Enzyme N6-(dihydrolipoyl)lysine. [Lipoyl-carrier protein E2]-N6-octanoyl-L-lysine + [Fe-S] cluster scaffold protein carrying a [4Fe-4S]2+ cluster + 2 S-Adenosyl-L-methionine + 2 Reduced [2Fe-2S] ferredoxin + 8 H+ <=> Enzyme N6-(dihydrolipoyl)lysine + [Fe-S] cluster scaffold protein + 2 Hydrogen sulfide + 4 Fe2+ + 2 L-Methionine + 2 5'-Deoxyadenosine + 2 Oxidized [2Fe-2S] ferredoxin (R12423, EC 2.8.1.8). Catalysed by lipoyl synthase: Las.
Step 3: From the substrate of step 1: Octanoyl-[acp] <=> [Glycine cleavage system H]-N6-octanoyl-L-lysine. Reaction R12428 (Lipt2), as in step 1 of module M00883.
Step 4: [Glycine cleavage system H]-N6-octanoyl-L-lysine <=> Dihydrolipoylprotein. Reaction R12424 (Las), as in step 2 of module M00883.

## Guanine ribonucleotide degradation, GMP => Urate (module M00959, partly present)
Step 1: GMP <=> Guanosine. GMP + H2O <=> Guanosine + Orthophosphate (R01227, EC 3.1.3.5). Catalysed by 5'-nucleotidase: LOC122246001, Nt5b; 5'-nucleotidase: 122246897.
Step 2: Guanosine <=> Guanine. Guanosine + Orthophosphate <=> Guanine + alpha-D-Ribose 1-phosphate (R02147, EC 2.4.2.1). Catalysed by purine-nucleoside phosphorylase: 122243368.
Step 3: Guanine <=> Xanthine. Reaction R01676. No gene is listed for this step.
Step 4: Xanthine <=> Urate. Reaction R02103 (122244700, 122246368, 122253058, 122253059, 122254912, 122257079, 122258314, ry), as in step 7 of module M00958. Alternatively: Reaction R02107 (122244700, 122246368, 122253058, 122253059, 122254912, 122257079, 122258314, ry), as in step 7 of module M00958.

## Urea cycle (module M00029, partly present)
Step 1: Ammonia <=> Carbamoyl phosphate. Reaction R00149. No gene is listed for this step.
Step 2: Carbamoyl phosphate + L-Ornithine <=> L-Citrulline. Reaction R01398. No gene is listed for this step.
Step 3: L-Citrulline + L-Aspartate <=> N-(L-Arginino)succinate. ATP + L-Citrulline + L-Aspartate <=> AMP + Diphosphate + N-(L-Arginino)succinate (R01954, EC 6.3.4.5). Catalysed by argininosuccinate synthase: Ass (122260240).
Step 4: N-(L-Arginino)succinate <=> L-Arginine + Fumarate. N-(L-Arginino)succinate <=> Fumarate + L-Arginine (R01086, EC 4.3.2.1). Catalysed by argininosuccinate lyase: Argl (122247426).
Step 5: L-Arginine <=> L-Ornithine + Urea. Reaction R00551 (arg), as in step 1 of module M00134.

## Inositol phosphate metabolism, PI=> PIP2 => Ins(1,4,5)P3 => Ins(1,3,4,5)P4 (module M00130, partly present)
Step 1: 1-Phosphatidyl-D-myo-inositol <=> 1-Phosphatidyl-1D-myo-inositol 4-phosphate. ATP + 1-Phosphatidyl-D-myo-inositol <=> ADP + 1-Phosphatidyl-1D-myo-inositol 4-phosphate (R03361, EC 2.7.1.67). Catalysed by phosphatidylinositol 4-kinase A: Pi4KIIIalpha (122245978); phosphatidylinositol 4-kinase type 2: Pi4KIIalpha (122251246); phosphatidylinositol 4-kinase B: fwd (122249444).
Step 2: 1-Phosphatidyl-1D-myo-inositol 4-phosphate <=> 1-Phosphatidyl-D-myo-inositol 4,5-bisphosphate. Reaction R03469. No gene is listed for this step.
Step 3: 1-Phosphatidyl-D-myo-inositol 4,5-bisphosphate <=> D-myo-Inositol 1,4,5-trisphosphate. 1-Phosphatidyl-D-myo-inositol 4,5-bisphosphate + H2O <=> D-myo-Inositol 1,4,5-trisphosphate + 1,2-Diacyl-sn-glycerol (R03435, EC 3.1.4.11). Catalysed by phosphatidylinositol phospholipase C, gamma-1: sl (122251600); phosphatidylinositol phospholipase C, beta: 122252165.
Step 4: D-myo-Inositol 1,4,5-trisphosphate <=> 1D-myo-Inositol 1,3,4,5-tetrakisphosphate. ATP + D-myo-Inositol 1,4,5-trisphosphate <=> ADP + 1D-myo-Inositol 1,3,4,5-tetrakisphosphate (R03433, EC 2.7.1.127). Catalysed by 1D-myo-inositol-triphosphate 3-kinase: LOC122243228 (122243228), IP3K1 (122254183).

## Inositol phosphate metabolism, Ins(1,3,4,5)P4 => Ins(1,3,4)P3 => myo-inositol (module M00131, partly present)
Step 1: 1D-myo-Inositol 1,3,4,5-tetrakisphosphate <=> 1D-myo-Inositol 1,3,4-trisphosphate. 1D-myo-Inositol 1,3,4,5-tetrakisphosphate + H2O <=> 1D-myo-Inositol 1,3,4-trisphosphate + Orthophosphate (R03430, EC 3.1.3.56). Catalysed by inositol polyphosphate 5-phosphatase INPP5A: 122268138; inositol polyphosphate 5-phosphatase INPP5J/K: 122263844.
Step 2: 1D-myo-Inositol 1,3,4-trisphosphate <=> D-myo-Inositol 3,4-bisphosphate. 1D-myo-Inositol 1,3,4-trisphosphate + H2O <=> D-myo-Inositol 3,4-bisphosphate + Orthophosphate (R03427, EC 3.1.3.57). Catalysed by inositol polyphosphate 1-phosphatase: 122258156.
Step 3: D-myo-Inositol 3,4-bisphosphate <=> 1D-myo-Inositol 3-phosphate. Reaction R04372. No gene is listed for this step.
Step 4: 1D-myo-Inositol 3-phosphate <=> myo-Inositol. 1D-myo-Inositol 3-phosphate + H2O <=> myo-Inositol + Orthophosphate (R01187, EC 3.1.3.25). Catalysed by myo-inositol-1(or 4)-monophosphatase: 122245893.

## Catecholamine biosynthesis, tyrosine => dopamine => noradrenaline => adrenaline (module M00042, partly present)
Step 1: L-Tyrosine <=> 3,4-Dihydroxy-L-phenylalanine. Tetrahydrobiopterin + L-Tyrosine + Oxygen <=> 3,4-Dihydroxy-L-phenylalanine + Dihydrobiopterin + H2O (R01815, EC 1.14.16.2). Catalysed by tyrosine 3-monooxygenase: ple (122264525).
Step 2: 3,4-Dihydroxy-L-phenylalanine <=> Dopamine. 3,4-Dihydroxy-L-phenylalanine <=> Dopamine + CO2 (R02080, EC 4.1.1.28). Catalysed by aromatic-L-amino-acid/L-tryptophan decarboxylase: Ddc (122258222).
Step 3: Dopamine <=> L-Noradrenaline. Dopamine + 2 Ascorbate + Oxygen <=> L-Noradrenaline + 2 Monodehydroascorbate + H2O (R02535, EC 1.14.17.1). Catalysed by dopamine beta-monooxygenase: 122245099.
Step 4: L-Noradrenaline <=> L-Adrenaline. Reaction R02533. No gene is listed for this step.

## Dermatan sulfate degradation (module M00076, partly present)
Step 1: Dermatan sulfate <=> (GalNAc)2 (GlcA)1 (LIdoA)1 (S)3. Reaction R07820. No gene is listed for this step.
Step 2: (GalNAc)2 (GlcA)1 (LIdoA)1 (S)3 <=> (GalNAc)2 (GlcA)1 (LIdoA)1 (S)2. G13041 + H2O <=> G13042 + Sulfate (R07821, EC 3.1.6.13). Catalysed by iduronate 2-sulfatase: Ids.
Step 3: (GalNAc)2 (GlcA)1 (LIdoA)1 (S)2 <=> (GalNAc)2 (GlcA)1 (S)2. G13042 + H2O <=> G12336 + L-Iduronic acid (R07822, EC 3.2.1.76). Catalysed by L-iduronidase: Idua.
Step 4: (GalNAc)2 (GlcA)1 (S)2 <=> (GalNAc)2 (GlcA)1 (S)1. Reaction R07823. No gene is listed for this step.
Step 5: (GalNAc)2 (GlcA)1 (S)1 <=> DWA-2. G13043 + H2O <=> DWA-2 + N-Acetylgalactosamine (R07824, EC 3.2.1.35). Catalysed by hyaluronoglucosaminidase: 122251479.

## C19-Steroid hormone biosynthesis, pregnenolone => testosterone => dihydrotestosterone (module M00976, partly present)
Step 1: Pregnenolone <=> 17alpha-Hydroxypregnenolone. Reaction R03783. No gene is listed for this step.
Step 2: 17alpha-Hydroxypregnenolone <=> Dehydroepiandrosterone. Reaction R08517. No gene is listed for this step.
Step 3: Dehydroepiandrosterone <=> Androstenedione. Dehydroepiandrosterone + NAD+ <=> Androstenedione + NADH + H+ (R01837, EC 1.1.1.145, 5.3.3.1). Catalysed by 3beta-hydroxy-Delta5-steroid dehydrogenase / steroid Delta-isomerase: 122252315.
Step 4: Androstenedione <=> Testosterone. Testosterone + NAD+ <=> Androstenedione + NADH + H+ (R01836, EC 1.1.1.239). Catalysed by 17beta-estradiol 17-dehydrogenase / 3alpha(17beta)-hydroxysteroid dehydrogenase (NAD+) / 3-oxoacyl-[acyl-carrier protein] reductase alpha subunit: 122244771, 122263091, 122263793.
Step 5: Testosterone <=> Dihydrotestosterone. Dihydrotestosterone + NADP+ <=> Testosterone + NADPH + H+ (R02497, EC 1.3.1.22). Catalysed by 3-oxo-5-alpha-steroid 4-dehydrogenase 1: 122246555; 3-oxo-5-alpha-steroid 4-dehydrogenase 3 / polyprenol reductase: 122266541.

## GABA (gamma-Aminobutyrate) shunt (module M00027, partly present)
Step 1: L-Glutamate <=> 4-Aminobutanoate. L-Glutamate <=> 4-Aminobutanoate + CO2 (R00261, EC 4.1.1.15). Catalysed by glutamate decarboxylase: Gad1 (122256812).
Step 2: 4-Aminobutanoate <=> Succinate semialdehyde. 4-Aminobutanoate + 2-Oxoglutarate <=> Succinate semialdehyde + L-Glutamate (R01648, EC 2.6.1.19). Catalysed by 4-aminobutyrate aminotransferase / (S)-3-amino-2-methylpropionate transaminase: Gabat (122262548).
Step 3: Succinate semialdehyde <=> Succinate. Reaction R00713 or R00714. No gene is listed for this step.

## Melatonin biosynthesis, animals, tryptophan => serotonin => melatonin (module M00037, partly present)
Step 1: L-Tryptophan <=> 5-Hydroxy-L-tryptophan. Tetrahydrobiopterin + L-Tryptophan + Oxygen <=> 5-Hydroxy-L-tryptophan + Dihydrobiopterin + H2O (R01814, EC 1.14.16.4). Catalysed by tryptophan 5-monooxygenase: Trhn (122249658).
Step 2: 5-Hydroxy-L-tryptophan <=> Serotonin. 5-Hydroxy-L-tryptophan <=> Serotonin + CO2 (R02701, EC 4.1.1.28). Catalysed by aromatic-L-amino-acid/L-tryptophan decarboxylase: Ddc.
Step 3: Serotonin <=> N-Acetylserotonin. Reaction R02911. No gene is listed for this step.
Step 4: N-Acetylserotonin <=> Melatonin. Reaction R03130. No gene is listed for this step.

## Sulfoglycolipids biosynthesis, ceramide/1-alkyl-2-acylglycerol => sulfatide/seminolipid (module M00067, partly present)
Step 1: N-Acylsphingosine <=> Galactosylceramide. Reaction R01500. No gene is listed for this step.
Step 2: Galactosylceramide <=> Sulfatide. 3'-Phosphoadenylyl sulfate + Galactosylceramide <=> Adenosine 3',5'-bisphosphate + Sulfatide (R04017, EC 2.8.2.11). Catalysed by galactosylceramide sulfotransferase: LOC122245091 (122245091), LOC122248627 (122248627), LOC122248991 (122248991), LOC122249189 (122249189), LOC122251577 (122251577), LOC122251851 (122251851), LOC122255180 (122255180), 122265609.
Step 3: New starting compound: 1-Alkyl-2-acylglycerol <=> Galactosyl-1-alkyl-2-acylglycerol. Reaction R10804. No gene is listed for this step.
Step 4: Galactosyl-1-alkyl-2-acylglycerol <=> Seminolipid. 3'-Phosphoadenylyl sulfate + Galactosyl-1-alkyl-2-acylglycerol <=> Adenosine 3',5'-bisphosphate + Seminolipid (R10805, EC 2.8.2.11). Catalysed by galactosylceramide sulfotransferase: LOC122245091, LOC122248627, LOC122248991, LOC122249189, LOC122251577, LOC122251851, LOC122255180, 122265609.

## Phosphatidylcholine (PC) biosynthesis, choline => PC (module M00090, partly present)
Step 1: Choline <=> Choline phosphate. ATP + Choline <=> ADP + Choline phosphate (R01021, EC 2.7.1.32). Catalysed by choline/ethanolamine kinase: 122260116.
Step 2: Choline phosphate <=> CDP-choline. CTP + Choline phosphate <=> Diphosphate + CDP-choline (R01890, EC 2.7.7.15). Catalysed by choline-phosphate cytidylyltransferase: 122246080.
Step 3: CDP-choline <=> Phosphatidylcholine. Reaction R01321. No gene is listed for this step.

## Phosphatidylethanolamine (PE) biosynthesis, PA => PS => PE (module M00093, partly present)
Step 1: Phosphatidate <=> CDP-diacylglycerol. CTP + Phosphatidate <=> Diphosphate + CDP-diacylglycerol (R01799, EC 2.7.7.41). Catalysed by phosphatidate cytidylyltransferase: Cds (122254072).
Step 2: CDP-diacylglycerol <=> Phosphatidylserine. Reaction R01800. No gene is listed for this step.
Step 3: Phosphatidylserine <=> Phosphatidylethanolamine. Phosphatidylserine <=> Phosphatidylethanolamine + CO2 (R02055, EC 4.1.1.65). Catalysed by phosphatidylserine decarboxylase: Pisd (122267186).

## Molting hormone biosynthesis, insects, 2,22,25-trideoxyecdysone => ecdysone => 20-hydroxyecdysone (module M01013, partly present)
Step 1: 2,22,25-Trideoxyecdysone <=> 2,22-Dideoxyecdysone (R08133, EC 1.14.-.-). Catalysed by ecdysteroid 25-hydroxylase: phtm (122253402).
Step 2: 2,22-Dideoxyecdysone <=> 2-Deoxyecdysone. 2,22-Dideoxyecdysone + Oxygen + 2 Reduced adrenal ferredoxin + 2 H+ <=> 2-Deoxyecdysone + 2 Oxidized adrenal ferredoxin + H2O (R08134, EC 1.14.15.44). Catalysed by 3-dehydro-2,22-dideoxyecdysone 22-hydroxylase: 122255521.
Step 3: 2-Deoxyecdysone <=> Ecdysone (R08135, EC 1.14.-.-). Catalysed by ecdysteroid 2-hydroxylase: sad (122259713).
Step 4: Ecdysone <=> 20-Hydroxyecdysone. Reaction R02374. No gene is listed for this step.

## UDP-GlcA biosynthesis, myo-inositol => GlcA => UDP-GlcA (module M00994, partly present)
Step 1: myo-Inositol <=> D-Glucuronate. myo-Inositol + Oxygen <=> D-Glucuronate + H2O (R01184, EC 1.13.99.1). Catalysed by inositol oxygenase: 122246441.
Step 2: D-Glucuronate <=> D-Glucuronate 1-phosphate. ATP + D-Glucuronate <=> ADP + D-Glucuronate 1-phosphate (R01476, EC 2.7.1.43). Catalysed by glucuronokinase: 122247701.
Step 3: D-Glucuronate 1-phosphate <=> UDP-glucuronate. Reaction R01381. No gene is listed for this step.

## Further reactions
  (25R)-3alpha,7alpha,12alpha-Trihydroxy-5beta-cholestan-26-oyl-CoA <=> (25S)-3alpha,7alpha,12alpha-Trihydroxy-5beta-cholestan-26-oyl-CoA (R08734, EC 5.1.99.4). Catalysed by alpha-methylacyl-CoA racemase: Amacr (122245915).
  (25R)-3alpha,7alpha-Dihydroxy-5beta-cholestanoyl-CoA <=> (25S)-3alpha,7alpha-Dihydroxy-5beta-cholestanoyl-CoA (R08739, EC 5.1.99.4). Catalysed by alpha-methylacyl-CoA racemase: Amacr.
  Delta7-Avenasterol <=> 5-Dehydroavenasterol. Delta7-Avenasterol + 2 Ferrocytochrome b5 + Oxygen + 2 H+ <=> 5-Dehydroavenasterol + 2 Ferricytochrome b5 + 2 H2O (R07486, EC 1.14.19.20). Catalysed by Delta7-sterol 5-desaturase: 122247694.
  5-Dehydroavenasterol <=> Isofucosterol (R07487, EC 1.3.1.21). Catalysed by 7-dehydrocholesterol reductase: 122260810.
  Isofucosterol <=> beta-Sitosterol. Isofucosterol + NADPH + H+ <=> beta-Sitosterol + NADP+ (R07488, EC 1.3.1.-). Catalysed by Delta24-sterol reductase: 122245795.
  Episterol <=> 5-Dehydroepisterol. Episterol + 2 Ferrocytochrome b5 + Oxygen + 2 H+ <=> 5-Dehydroepisterol + 2 Ferricytochrome b5 + 2 H2O (R07491, EC 1.14.19.20). Catalysed by Delta7-sterol 5-desaturase: 122247694.
  5-Dehydroepisterol <=> 24-Methylenecholesterol (R07492, EC 1.3.1.21). Catalysed by 7-dehydrocholesterol reductase: 122260810.
  24-Methylenecholesterol <=> Campesterol. 24-Methylenecholesterol + NADPH + H+ <=> Campesterol + NADP+ (R07493, EC 1.3.1.-). Catalysed by Delta24-sterol reductase: 122245795.
  (3S)-Citramalyl-CoA <=> Acetyl-CoA + Pyruvate (R00237, EC 4.1.3.25). Catalysed by (S)-citramalyl-CoA lyase: 122263210.
  4,4-Dimethyl-5alpha-cholesta-8,14,24-trien-3beta-ol <=> 14-Demethyllanosterol. 14-Demethyllanosterol + NADP+ <=> 4,4-Dimethyl-5alpha-cholesta-8,14,24-trien-3beta-ol + NADPH + H+ (R05639, EC 1.3.1.70). Catalysed by Delta14-sterol reductase (lamin-B receptor): 122255462.
  Zymosterol <=> 5alpha-Cholest-8-en-3beta-ol. Zymosterol + NADPH + H+ <=> 5alpha-Cholest-8-en-3beta-ol + NADP+ (R07498, EC 1.3.1.72). Catalysed by Delta24-sterol reductase: 122245795.
  Lathosterol <=> 7-Dehydrocholesterol. Lathosterol + 2 Ferrocytochrome b5 + Oxygen + 2 H+ <=> 7-Dehydrocholesterol + 2 Ferricytochrome b5 + 2 H2O (R07215, EC 1.14.19.20). Catalysed by Delta7-sterol 5-desaturase: 122247694.
  7-Dehydrocholesterol <=> Cholesterol. Cholesterol + NAD+ <=> 7-Dehydrocholesterol + NADH + H+ (R01451, EC 1.3.1.21). Catalysed by 7-dehydrocholesterol reductase: 122260810.
  7-Dehydrocholesterol <=> Cholesterol. Cholesterol + NADP+ <=> 7-Dehydrocholesterol + NADPH + H+ (R01456, EC 1.3.1.21). Catalysed by 7-dehydrocholesterol reductase: 122260810.
  (9S,13S,15Z)-12-Oxo-10,11-dihydrophyto-15-enoate <=> OPC8-CoA. ATP + (9S,13S,15Z)-12-Oxo-10,11-dihydrophyto-15-enoate + CoA <=> AMP + Diphosphate + OPC8-CoA (R07887, EC 6.2.1.-). Catalysed by OPC-8:0 CoA ligase 1: 122254112.
  OPC8-CoA <=> trans-2-Enoyl-OPC8-CoA. OPC8-CoA + FAD <=> trans-2-Enoyl-OPC8-CoA + FADH2 (R07888, EC 1.3.3.6). Catalysed by acyl-CoA oxidase: ACOX1, 122261752.
  OPC6-CoA <=> trans-2-Enoyl-OPC6-CoA. OPC6-CoA + FAD <=> trans-2-Enoyl-OPC6-CoA + FADH2 (R07892, EC 1.3.3.6). Catalysed by acyl-CoA oxidase: ACOX1, 122261752.
  OPC4-CoA <=> trans-2-Enoyl-OPC4-CoA. OPC4-CoA + FAD <=> trans-2-Enoyl-OPC4-CoA + FADH2 (R07896, EC 1.3.3.6). Catalysed by acyl-CoA oxidase: ACOX1, 122261752.
  4-Coumarate <=> p-Coumaroyl-CoA. ATP + 4-Coumarate + CoA <=> AMP + Diphosphate + p-Coumaroyl-CoA (R01616, EC 6.2.1.12). Catalysed by 4-coumarate--CoA ligase: 122251917.
  Pyruvate <=> Oxaloacetate. ATP + Pyruvate + HCO3- <=> ADP + Orthophosphate + Oxaloacetate (R00344, EC 6.4.1.1). Catalysed by pyruvate carboxylase: PCB (122259995).
  Citrate <=> Acetyl-CoA. ATP + Citrate + CoA <=> ADP + Orthophosphate + Acetyl-CoA + Oxaloacetate (R00352, EC 2.3.3.8). Catalysed by ATP citrate (pro-S)-lyase: ATPCL (122254350).
  (2S)-Ethylmalonyl-CoA <=> (2R)-Ethylmalonyl-CoA (R09979, EC 5.1.99.1). Catalysed by methylmalonyl-CoA/ethylmalonyl-CoA epimerase: 122255383.
  2-Oxoglutarate <=> L-Glutamate. L-Glutamate + NADP+ + H2O <=> 2-Oxoglutarate + Ammonia + NADPH + H+ (R00248, EC 1.4.1.3). Catalysed by glutamate dehydrogenase (NAD(P)+): Gdh (122246144).
  D-Erythrose 4-phosphate + Glycerone phosphate <=> Sedoheptulose 1,7-bisphosphate. Sedoheptulose 1,7-bisphosphate <=> Glycerone phosphate + D-Erythrose 4-phosphate (R01829, EC 4.1.2.13). Catalysed by fructose-bisphosphate aldolase, class I: 122256352, 122256353.
  7,8-Dihydroneopterin 3'-triphosphate <=> 7,8-Dihydroneopterin. 7,8-Dihydroneopterin 3'-triphosphate + 3 H2O <=> 7,8-Dihydroneopterin + 3 Orthophosphate (R04620, EC 3.1.3.1). Catalysed by alkaline phosphatase: 122250140, 122254902, 122257021, 122260303, 122262104.
  Dihydropteroate <=> Dihydrofolate. ATP + Dihydropteroate + L-Glutamate <=> ADP + Orthophosphate + Dihydrofolate (R02237, EC 6.3.2.17). Catalysed by folylpolyglutamate synthase: 122261641.
  3-Methyl-2-oxobutanoic acid <=> L-Valine. L-Valine + 2-Oxoglutarate <=> 3-Methyl-2-oxobutanoic acid + L-Glutamate (R01214, EC 2.6.1.42). Catalysed by branched-chain amino acid aminotransferase: Bcat.
  (S)-3-Methyl-2-oxopentanoic acid <=> L-Isoleucine. L-Isoleucine + 2-Oxoglutarate <=> (S)-3-Methyl-2-oxopentanoic acid + L-Glutamate (R02199, EC 2.6.1.42). Catalysed by branched-chain amino acid aminotransferase: Bcat.
  D-Glycerate <=> 2-Phospho-D-glycerate. D-Glycerate + ATP <=> 2-Phospho-D-glycerate + ADP (R08572, EC 2.7.1.165). Catalysed by glycerate 2-kinase: 122246667, 122264701.
  L-Glutamate <=> L-Glutamyl-tRNA(Glu). tRNA(Glu) + L-Glutamate + ATP <=> L-Glutamyl-tRNA(Glu) + Diphosphate + AMP (R05578, EC 6.1.1.17). Catalysed by glutamyl-tRNA synthetase: GluRS-m (122264815); bifunctional glutamyl/prolyl-tRNA synthetase: GluProRS (122250316).
  Malonyl-[acp] methyl ester <=> 3-Ketoglutaryl-[acp] methyl ester. Malonyl-[acp] methyl ester + Malonyl-[acyl-carrier protein] <=> 3-Ketoglutaryl-[acp] methyl ester + CO2 + Acyl-carrier protein (R10115, EC 2.3.1.179). Catalysed by 3-oxoacyl-[acyl-carrier-protein] synthase II: 122254144.
  Glutaryl-[acp] methyl ester <=> 3-Ketopimeloyl-[acp] methyl ester. Glutaryl-[acp] methyl ester + Malonyl-[acyl-carrier protein] <=> 3-Ketopimeloyl-[acp] methyl ester + CO2 + Acyl-carrier protein (R10119, EC 2.3.1.179). Catalysed by 3-oxoacyl-[acyl-carrier-protein] synthase II: 122254144.
  Uridine <=> alpha-D-Ribose 1-phosphate. Uridine + Orthophosphate <=> Uracil + alpha-D-Ribose 1-phosphate (R01876, EC 2.4.2.3). Catalysed by uridine phosphorylase: 122266994.
  Riboflavin <=> FMN. ATP + Riboflavin <=> ADP + FMN (R00549, EC 2.7.1.26). Catalysed by riboflavin kinase: Rfk (122266343).
  FMN <=> FAD. ATP + FMN <=> Diphosphate + FAD (R00161, EC 2.7.7.2). Catalysed by FAD synthetase: 122245779, 122258992.
  5-Methoxy-2-methyl-3-(all-trans-polyprenyl)benzene-1,4-diol <=> 3-Demethylubiquinol. 5-Methoxy-2-methyl-3-(all-trans-polyprenyl)benzene-1,4-diol + Reduced acceptor + Oxygen <=> 3-Demethylubiquinol + Acceptor + H2O (R12067, EC 1.14.99.60). Catalysed by 3-demethoxyubiquinol 3-hydroxylase: Coq7.
  meso-2,6-Diaminoheptanedioate <=> L-Lysine. meso-2,6-Diaminoheptanedioate <=> L-Lysine + CO2 (R00451, EC 4.1.1.20). Catalysed by diaminopimelate decarboxylase: 122249845.
  L-Cystathionine <=> L-Homocysteine. L-Cystathionine + H2O <=> L-Homocysteine + Ammonia + Pyruvate (R01286, EC 4.4.1.13). Catalysed by kynurenine---oxoglutarate transaminase / cysteine-S-conjugate beta-lyase / glutamine---phenylpyruvate transaminase: 122254118.
  L-Homocysteine <=> L-Methionine. 5-Methyltetrahydrofolate + L-Homocysteine <=> Tetrahydrofolate + L-Methionine (R00946, EC 2.1.1.13). Catalysed by 5-methyltetrahydrofolate--homocysteine methyltransferase: 122248192.
  5-Carboxy-2-pentenoyl-CoA <=> (3S)-3-Hydroxyadipyl-CoA. 5-Carboxy-2-pentenoyl-CoA + H2O <=> (3S)-3-Hydroxyadipyl-CoA (R06942, EC 4.2.1.17). Catalysed by enoyl-CoA hydratase: Echs1; enoyl-CoA hydratase / long-chain 3-hydroxyacyl-CoA dehydrogenase: Mtpalpha.
  (3S)-3-Hydroxyadipyl-CoA <=> 3-Oxoadipyl-CoA. (3S)-3-Hydroxyadipyl-CoA + NAD+ <=> 3-Oxoadipyl-CoA + NADH + H+ (R06941, EC 1.1.1.35). Catalysed by 3-hydroxyacyl-CoA dehydrogenase: 122253026.
  Oxaloacetate <=> L-Aspartate. L-Aspartate + 2-Oxoglutarate <=> Oxaloacetate + L-Glutamate (R00355, EC 2.6.1.1). Catalysed by aspartate aminotransferase, cytoplasmic: Got1; aspartate aminotransferase, mitochondrial: Got2.
  Pyruvate <=> L-Alanine. L-Alanine + 2-Oxoglutarate <=> Pyruvate + L-Glutamate (R00258, EC 2.6.1.2). Catalysed by alanine transaminase: 122249893.
  7,8-Dihydroneopterin 3'-triphosphate <=> 6-Carboxy-5,6,7,8-tetrahydropterin. 7,8-Dihydroneopterin 3'-triphosphate + H2O <=> 6-Carboxy-5,6,7,8-tetrahydropterin + Acetaldehyde + Triphosphate (R09959, EC 4.1.2.50). Catalysed by 6-pyruvoyltetrahydropterin/6-carboxytetrahydropterin synthase: pr.
  Acetate <=> Acetyl-CoA. ATP + Acetate + CoA <=> AMP + Diphosphate + Acetyl-CoA (R00235, EC 6.2.1.1). Catalysed by acetyl-CoA synthetase: AcCoAS (122252483), LOC122261897 (122261897).
  L-Gulonate <=> L-Gulono-1,4-lactone. L-Gulono-1,4-lactone + H2O <=> L-Gulonate (R02933, EC 3.1.1.17). Catalysed by gluconolactonase: LOC122245894 (122245894), LOC122245895 (122245895), LOC122245900 (122245900), LOC122246980 (122246980), 122246982, LOC122251491 (122251491), LOC122255055 (122255055).
  2-Oxo-3-hydroxy-4-phosphobutanoate <=> O-Phospho-4-hydroxy-L-threonine. O-Phospho-4-hydroxy-L-threonine + 2-Oxoglutarate <=> 2-Oxo-3-hydroxy-4-phosphobutanoate + L-Glutamate (R05085, EC 2.6.1.52). Catalysed by phosphoserine aminotransferase: 122266197.
  Pyridoxine phosphate <=> Pyridoxal phosphate. Pyridoxine phosphate + Oxygen <=> Hydrogen peroxide + Pyridoxal phosphate (R00278, EC 1.4.3.5). Catalysed by pyridoxamine 5'-phosphate oxidase: 122243984.
  Thiamin monophosphate <=> Thiamine. Thiamin monophosphate + H2O <=> Thiamine + Orthophosphate (R02135, EC 3.1.3.1, 3.1.3.2). Catalysed by alkaline phosphatase: 122250140, 122254902, 122257021, 122260303, 122262104; low molecular weight phosphotyrosine protein phosphatase: 122259668.
  Thiamine <=> Thiamin diphosphate. ATP + Thiamine <=> AMP + Thiamin diphosphate (R00619, EC 2.7.6.2). Catalysed by thiamine pyrophosphokinase: 122258754.
  L-Tryptophan <=> Tryptamine. L-Tryptophan <=> Tryptamine + CO2 (R00685, EC 4.1.1.105, 4.1.1.28). Catalysed by aromatic-L-amino-acid/L-tryptophan decarboxylase: Ddc.
  17alpha-Hydroxypregnenolone <=> 17alpha-Hydroxyprogesterone. 17alpha-Hydroxypregnenolone + NAD+ <=> 17alpha-Hydroxyprogesterone + NADH + H+ (R03327, EC 1.1.1.145, 5.3.3.1). Catalysed by 3beta-hydroxy-Delta5-steroid dehydrogenase / steroid Delta-isomerase: 122252315.
  17alpha-Hydroxyprogesterone <=> 5alpha-Pregnan-17alpha-ol-3,20-dione. 5alpha-Pregnan-17alpha-ol-3,20-dione + NADP+ <=> 17alpha-Hydroxyprogesterone + NADPH + H+ (R13215, EC 1.3.1.22). Catalysed by 3-oxo-5-alpha-steroid 4-dehydrogenase 1: 122246555.
  2-trans,6-trans-Farnesal <=> Farnesoic acid. 2-trans,6-trans-Farnesal + NAD+ + H2O <=> Farnesoic acid + NADH + H+ (R08146, EC 1.2.1.3). Catalysed by aldehyde dehydrogenase (NAD+): 122248064.
  Farnesoic acid <=> Methyl farnesoate. Farnesoic acid + S-Adenosyl-L-methionine <=> Methyl farnesoate + S-Adenosyl-L-homocysteine (R08147, EC 2.1.1.325). Catalysed by juvenile hormone-III synthase: jhamt (122256220); farsoic acid methyltransferase: LOC122248571 (122248571).
  Juvenile hormone III acid <=> Juvenile hormone III. Juvenile hormone III acid + S-Adenosyl-L-methionine <=> Juvenile hormone III + S-Adenosyl-L-homocysteine (R08151, EC 2.1.1.325). Catalysed by juvenile hormone-III synthase: jhamt.
  Pregnenolone <=> Progesterone. Pregnenolone + NAD+ <=> Progesterone + NADH + H+ (R02216, EC 1.1.1.145, 5.3.3.1). Catalysed by 3beta-hydroxy-Delta5-steroid dehydrogenase / steroid Delta-isomerase: 122252315.
  (S)-Dihydroorotate <=> Orotate. (S)-Dihydroorotate + Quinone <=> Orotate + Hydroquinone (R01868, EC 1.3.5.2). Catalysed by dihydroorotate dehydrogenase: Dhod (122254558).
  Orotate + 5-Phospho-alpha-D-ribose 1-diphosphate <=> Orotidine 5'-phosphate. Orotidine 5'-phosphate + Diphosphate <=> Orotate + 5-Phospho-alpha-D-ribose 1-diphosphate (R01870, EC 2.4.2.10). Catalysed by uridine monophosphate synthetase: r-l (122249095), 122249667.
  Orotidine 5'-phosphate <=> UMP. Orotidine 5'-phosphate <=> UMP + CO2 (R00965, EC 4.1.1.23). Catalysed by uridine monophosphate synthetase: r-l, 122249667.
  [Protein]-L-serine + UDP-N-acetyl-D-galactosamine <=> Tn antigen. UDP-N-acetyl-D-galactosamine + [Protein]-L-serine <=> UDP + Tn antigen (R05907, EC 2.4.1.41). Catalysed by polypeptide N-acetylgalactosaminyltransferase: 122249340, Pgant5 (122266044).
  Tn antigen <=> Thomsen-Friedenreich antigen. UDP-D-galactose + Tn antigen <=> UDP + Thomsen-Friedenreich antigen (R05908, EC 2.4.1.122). Catalysed by glycoprotein-N-acetylgalactosamine 3-beta-galactosyltransferase: 122254849, 122259490.
  Amylose <=> Starch (R02110, EC 2.4.1.18). Catalysed by 1,4-alpha-glucan branching enzyme: AGBE (122250103).
  L-Threonine <=> 2-Oxobutanoate. L-Threonine <=> 2-Oxobutanoate + Ammonia (R00996, EC 4.3.1.19). Catalysed by L-serine/L-threonine ammonia-lyase: 122259170.
  N-Acetyl-D-mannosamine 6-phosphate <=> N-Acetylneuraminate 9-phosphate. N-Acetylneuraminate 9-phosphate + Orthophosphate <=> N-Acetyl-D-mannosamine 6-phosphate + Phosphoenolpyruvate + H2O (R04435, EC 2.5.1.56, 2.5.1.57). Catalysed by sialic acid synthase: NANS (122265930).
  N-Acetylneuraminate <=> CMP-N-acetylneuraminate. CTP + N-Acetylneuraminate <=> Diphosphate + CMP-N-acetylneuraminate (R01117, EC 2.7.7.43). Catalysed by N-acylneuraminate/3-deoxy-D-glycero-D-galacto-nononate cytidylyltransferase: Csas (122263570).
  L-Tyrosine <=> Tyramine. L-Tyrosine <=> Tyramine + CO2 (R00736, EC 4.1.1.28). Catalysed by aromatic-L-amino-acid/L-tryptophan decarboxylase: Ddc.
  Ammonia <=> L-Glutamine. ATP + L-Glutamate + Ammonia <=> ADP + Orthophosphate + L-Glutamine (R00253, EC 6.3.1.2). Catalysed by glutamine synthetase: 122251869, 122251870, 122251871, 122251872, 122265943.
  (2R)-3-Sulfolactate <=> 3-Sulfopyruvate. (2R)-3-Sulfolactate + NAD+ <=> 3-Sulfopyruvate + NADH + H+ (R07136, EC 1.1.1.37). Catalysed by malate dehydrogenase: Mdh1; malate dehydrogenase: Mdh2.
  L-Aspartate <=> beta-Alanine. L-Aspartate <=> beta-Alanine + CO2 (R00489, EC 4.1.1.15). Catalysed by glutamate decarboxylase: Gad1.
  Acetoacetate <=> (R)-3-Hydroxybutanoate. (R)-3-Hydroxybutanoate + NAD+ <=> Acetoacetate + NADH + H+ (R01361, EC 1.1.1.30). Catalysed by 3-hydroxybutyrate dehydrogenase: 122255509, 122263856.
  UDP-glucose <=> Amylose. UDP-glucose + Amylose <=> UDP + Amylose (R00292, EC 2.4.1.11). Catalysed by glycogen synthase: GlyS (122263057); glycogenin: Gyg (122252141).
  Sarcosine <=> Glycine. Sarcosine + H2O + Oxygen <=> Glycine + Formaldehyde + Hydrogen peroxide (R00610, EC 1.5.3.1). Catalysed by sarcosine oxidase / L-pipecolate oxidase: LOC122246279 (122246279), LOC122248954 (122248954), LOC122248983 (122248983), LOC122254500 (122254500).
  L-Serine <=> Pyruvate. L-Serine <=> Pyruvate + Ammonia (R00220, EC 4.3.1.17, 4.3.1.19). Catalysed by L-serine/L-threonine ammonia-lyase: 122259170.
  Spermine <=> 3-Aminopropanal. Spermine + Oxygen + H2O <=> Spermidine + 3-Aminopropanal + Hydrogen peroxide (R09076, EC 1.5.3.16). Catalysed by spermine oxidase: 122259681.
  3-Aminopropanal <=> beta-Alanine. 3-Aminopropanal + NAD+ + H2O <=> beta-Alanine + NADH + H+ (R00904, EC 1.2.1.3, 1.2.1.5). Catalysed by aldehyde dehydrogenase (NAD+): 122248064; aldehyde dehydrogenase (NAD(P)+): 122244371; aldehyde dehydrogenase family 9 member A1: LOC122249287; aldehyde dehydrogenase family 7 member A1: Aldh7A1.
  N-Acetyl-alpha-D-galactosamine 1-phosphate <=> UDP-N-acetyl-D-galactosamine. UTP + N-Acetyl-alpha-D-galactosamine 1-phosphate <=> Diphosphate + UDP-N-acetyl-D-galactosamine (R10183, EC 2.7.7.83). Catalysed by UDP-N-acetylglucosamine/UDP-N-acetylgalactosamine diphosphorylase: mmy.
  S-Adenosyl-L-methionine <=> S-Adenosyl-L-homocysteine. S-Adenosyl-L-methionine + DNA cytosine <=> S-Adenosyl-L-homocysteine + 5-Methylcytosine in DNA (R04858, EC 2.1.1.37). Catalysed by DNA (cytosine-5)-methyltransferase 1: 122257381; DNA (cytosine-5)-methyltransferase 3: 122253459.
  Glycerone <=> Glycerone phosphate. ATP + Glycerone <=> ADP + Glycerone phosphate (R01011, EC 2.7.1.29). Catalysed by triose/dihydroxyacetone kinase / FAD-AMP lyase (cyclizing): 122264892.
  (S)-Malate <=> Pyruvate + CO2. (S)-Malate + NADP+ <=> Pyruvate + CO2 + NADPH + H+ (R00216, EC 1.1.1.40). Catalysed by malate dehydrogenase (oxaloacetate-decarboxylating)(NADP+): Men-b (122262576).
  Sulfate <=> Adenylyl sulfate. ATP + Sulfate <=> Diphosphate + Adenylyl sulfate (R00529, EC 2.7.7.4). Catalysed by 3'-phosphoadenosine 5'-phosphosulfate synthase: Papss (122266741).
  Adenylyl sulfate <=> 3'-Phosphoadenylyl sulfate. ATP + Adenylyl sulfate <=> ADP + 3'-Phosphoadenylyl sulfate (R00509, EC 2.7.1.25). Catalysed by 3'-phosphoadenosine 5'-phosphosulfate synthase: Papss.
